Path2Models BMID000000141191: Reactions with no subsystem (part 3 of 4)
Organism: Acidaminococcus fermentans (strain ATCC 25085 / DSM 20731 / VR4)
543 reactions and 269 genes.

reaction | equation | compartment | EC | gene rule | PMID
RXN-14014 | (4S)-4-hydroxy-2,3,4,5-tetrahydro-(2S)-dipicolinate + NADPH + H(+) <-> (S)-2,3,4,5-tetrahydrodipicolinate(2-) + NADP(+) + H2O | intracellular | - | MetaCyc_GHUL_1250_MONOMER | -
MNXR20965_i | H(+) + a 3-oxo-cis-Δ7-tetradecenoyl-[acp] + NADPH <-> a 3R-hydroxy cis Δ7-tetradecenoyl-[acp] + NADP(+) | intracellular | 1.1.1.100 | MetaCyc_GHUL_1447_MONOMER | -
MNXR20966_i | a 3R-hydroxy cis Δ7-tetradecenoyl-[acp] <-> a trans-Δ3-cis-Δ7-tetradecenoyl-[acp] + H2O | intracellular | 4.2.1.59 | - | -
MNXR64025_i | H(+) + a cis,cis-delta17,35-3-oxo-C54:2-[acp] + NADPH <-> a cis,cis-delta17,35-3-hydroxyC54:2-[acp] + NADP(+) | intracellular | 1.1.1.100 | MetaCyc_GHUL_1447_MONOMER | -
MNXR64091_i | H(+) + a cis,cis-delta19,31-3-oxo-C50:2-[acp] + NADPH <-> a cis,cis-delta19,31-3-hydroxyC50:2-[acp] + NADP(+) | intracellular | 1.1.1.100 | MetaCyc_GHUL_1447_MONOMER | -
MNXR63794_i | H(+) + an octanoyl-[acp] + malonyl-CoA <-> CoA + CO(2) + a 3-oxo-decanoyl-[acp] | intracellular | 2.3.1.41 | MetaCyc_GHUL_1444_MONOMER or MetaCyc_GHUL_1449_MONOMER | -
MNXR37882_i | CO(2) + a 3-oxo-decanoyl-[acp] + holo-[acyl-carrier protein] <-> an octanoyl-[acp] + a malonyl-[acp] | intracellular | 2.3.1.41 | MetaCyc_GHUL_1449_MONOMER | -
MNXR23950_i | H(+) + NADH(2-) + a trans oct-2-enoyl-[acp] <-> an octanoyl-[acp] + NAD(+) | intracellular | 1.3.1.9 | - | -
MNXR62675_i | H(+) + NADH(2-) + propanoyl-CoA <-> CoA + NAD(+) + propanal | intracellular | 1.2.1.- | - | -
MNXR23949_i | H(+) + NADH(2-) + a trans hex-2-enoyl-[acp] <-> a hexanoyl-[acp] + NAD(+) | intracellular | 1.3.1.9 | - | -
MNXR37881_i | CO(2) + a 3-oxo-octanoyl-[acp] + holo-[acyl-carrier protein] <-> a malonyl-[acp] + a hexanoyl-[acp] | intracellular | 2.3.1.41 | MetaCyc_GHUL_1449_MONOMER | -
MNXR64020_i | a cis-delta11-3-oxo-C30:1-[acp] + CO(2) + holo-[acyl-carrier protein] <-> a cis-delta9-C28:1-[acp] + a malonyl-[acp] | intracellular | 2.3.1.41 | MetaCyc_GHUL_1449_MONOMER | -
MNXR64045_i | a cis-delta5-C24:1-[acp] + a malonyl-[acp] <-> a cis-delta7-3-oxo-C26:1-[acp] + CO(2) + holo-[acyl-carrier protein] | intracellular | 2.3.1.41 | MetaCyc_GHUL_1449_MONOMER | -
MNXR37479_i | intracellular S0 + holo-[acyl-carrier protein] <-> a perthiol + intracellular S0 | intracellular | - | - | -
MNXR37480_i | a DsrEFH complex + a perthiol <-> [DsrEFH complex] persulfide + holo-[acyl-carrier protein] | intracellular | - | - | -
MNXR21810_i | a DsrEFH complex + [DsrC] persulfide <-> [DsrEFH complex] persulfide + a DsrC sulfur carrier protein | intracellular | - | - | -
MNXR21792_i | a DsrC protein with an intramolecular disulfide bond <-> a DsrC sulfur carrier protein | intracellular | - | - | -
MNXR21790_i | 3 H2O + [DsrC] persulfide <-> HSO(3)(-) + a DsrC sulfur carrier protein | intracellular | 1.8.99.1 | MetaCyc_GHUL_1973_MONOMER or MetaCyc_GHUL_1974_MONOMER or MetaCyc_GHUL_1975_MONOMER | -
MNXR23192_i | H(+) + HSO(3)(-) <-> HSO(3)(-) | intracellular | - | - | -
MNXR21811_i | 3 H2O + [DsrC] persulfide <-> HSO(3)(-) + a DsrC protein with an intramolecular disulfide bond | intracellular | 1.8.99.1 | MetaCyc_GHUL_1973_MONOMER or MetaCyc_GHUL_1974_MONOMER or MetaCyc_GHUL_1975_MONOMER | -
MNXR37478_i | a DsrC protein with an intramolecular disulfide bond + hydrogen sulfide <-> [DsrC] persulfide | intracellular | - | - | -
MNXR38007_i | 1-palmitoyl-sn-glycerol 3-phosphate + a palmitoyl-[acp] <-> dipalmitoyl phosphatidate + holo-[acyl-carrier protein] | intracellular | 2.3.1.51 | - | -
MNXR64034_i | a cis-delta11-C30:1-[acp] + a malonyl-[acp] <-> a cis-delta13-3-oxo-C32:1-[acp] + CO(2) + holo-[acyl-carrier protein] | intracellular | 2.3.1.41 | MetaCyc_GHUL_1449_MONOMER | -
MNXR64047_i | a cis-delta13-C32:1-[acp] + a malonyl-[acp] <-> a cis-delta15-3-oxo-C34:1-[acp] + CO(2) + holo-[acyl-carrier protein] | intracellular | 2.3.1.41 | MetaCyc_GHUL_1449_MONOMER | -
MNXR64038_i | a cis-docos-3-enoyl-[acp] + a malonyl-[acp] <-> a cis-delta5-3-oxo-C24:1-[acp] + CO(2) + holo-[acyl-carrier protein] | intracellular | 2.3.1.41 | MetaCyc_GHUL_1449_MONOMER | -
MNXR37790_i | a 3-oxo-petroslinoyl-[acp] + CO(2) + holo-[acyl-carrier protein] <-> a Δ4-hexadecenoyl-[acp] + a malonyl-[acp] | intracellular | - | - | -
MNXR24531_i | CoA + CO(2) + a 3-oxo-behenoyl-[acp] <-> icosanoyl-CoA(4-) + a malonyl-[acp] | intracellular | 2.3.1.41 | MetaCyc_GHUL_1444_MONOMER or MetaCyc_GHUL_1449_MONOMER | -
MNXR47463_i | CO(2) + an acetoacetyl-[acp] + holo-[acyl-carrier protein] <-> acetyl-[acyl-carrier protein] + a malonyl-[acp] | intracellular | 2.3.1.41 | - | -
MNXR64018_i | a cis-delta19-C38:1-[acp] + a malonyl-[acp] <-> a cis-delta21-3-oxo-C40:1-[acp] + CO(2) + holo-[acyl-carrier protein] | intracellular | 2.3.1.41 | MetaCyc_GHUL_1449_MONOMER | -
MNXR38093_i | H(+) + UDP-2,3-bis(3-hydroxytetradecanoyl)-D-glucosamine(2-) + holo-[acyl-carrier protein] <-> UDP-3-O-[(3R)-3-hydroxytetradecanoyl]-D-glucosamine(1-) + an (3R)-3-hydroxymyristoyl-[acp] | intracellular | 2.3.1.191 | MetaCyc_GHUL_1758_MONOMER | -
RXN3O-1803 | a palmitoyl-[acp] + a malonyl-[acp] <-> a 3-oxo-stearoyl-[acp] + CO(2) + holo-[acyl-carrier protein] | intracellular | - | MetaCyc_GHUL_1449_MONOMER | -
MNXR37887_i | H2O + a palmitoyl-[acp] <-> H(+) + palmitate + holo-[acyl-carrier protein] | intracellular | 3.1.2.14 | - | -
MNXR37880_i | CO(2) + a 3-oxo-hexanoyl-[acp] + holo-[acyl-carrier protein] <-> a butyryl-[acp] + a malonyl-[acp] | intracellular | 2.3.1.41 | MetaCyc_GHUL_1449_MONOMER | -
MNXR23948_i | H(+) + NADH(2-) + a crotonyl-[acp] <-> a butyryl-[acp] + NAD(+) | intracellular | 1.3.1.9 | - | -
MNXR63792_i | H(+) + a butyryl-[acp] + malonyl-CoA <-> CoA + CO(2) + a 3-oxo-hexanoyl-[acp] | intracellular | 2.3.1.41 | MetaCyc_GHUL_1444_MONOMER or MetaCyc_GHUL_1449_MONOMER | -
MNXR24112_i | H(+) + pyruvate + a [pyruvate dehydrogenase E2 protein] N6-lipoyl-L-lysine <-> CO(2) + a [pyruvate dehydrogenase E2 protein] N6-S-acetyldihydrolipoyl-L-lysine | intracellular | 1.2.4.1 | - | -
MNXR62612_i | Thiamine diphosphate + a [pyruvate dehydrogenase E2 protein] N6-S-acetyldihydrolipoyl-L-lysine <-> a [pyruvate dehydrogenase E2 protein] N6-lipoyl-L-lysine + 2-Hydroxyethyl-ThPP | intracellular | - | - | -
MNXR24110_i | H(+) + NADH(2-) + a [pyruvate dehydrogenase E2 protein] N6-lipoyl-L-lysine <-> a [pyruvate dehydrogenase E2 protein] N6-dihydrolipoyl-L-lysine + NAD(+) | intracellular | 1.8.1.4 | - | -
MNXR24111_i | CoA + a [pyruvate dehydrogenase E2 protein] N6-S-acetyldihydrolipoyl-L-lysine <-> a [pyruvate dehydrogenase E2 protein] N6-dihydrolipoyl-L-lysine + acetyl-CoA(4-) | intracellular | 2.3.1.12 | - | -
MNXR61995_i | CoA + 3-oxo-fatty acyl-CoA(4-) <-> acetyl-CoA(4-) + a 2,3,4-saturated fatty acyl CoA | intracellular | 2.3.1.16 | MetaCyc_GHUL_1536_MONOMER | -
MNXR61857_i | an oxidized electron-transfer flavoprotein + a 2,3,4-saturated fatty acyl CoA <-> a reduced electron-transfer flavoprotein + a trans-2-enoyl-CoA | intracellular | 1.3.8.- | MetaCyc_GHUL_1535_MONOMER or MetaCyc_GHUL_1638_MONOMER or MetaCyc_GHUL_1646_MONOMER | -
MNXR24757_i | H2O + an oxidized electron-transfer flavoprotein + sarcosine <-> a reduced electron-transfer flavoprotein + glycine + formaldehyde | intracellular | 1.5.8.3 | - | -
MNXR20180_i | crotonoyl-CoA(4-) + a reduced electron-transfer flavoprotein <-> an oxidized electron-transfer flavoprotein + butanoyl-CoA | intracellular | 1.3.8.1 | - | -
MNXR36760_i | an oxidized electron-transfer flavoprotein + 2-methylbutanoyl-CoA <-> a reduced electron-transfer flavoprotein + 2-methylbut-2-enoyl-CoA | intracellular | 1.3.8.5 | - | -
MNXR63112_i | an oxidized electron-transfer flavoprotein + decanoyl-CoA <-> a reduced electron-transfer flavoprotein + trans-dec-2-enoyl-CoA | intracellular | 1.3.8.7 | MetaCyc_GHUL_1535_MONOMER or MetaCyc_GHUL_1638_MONOMER or MetaCyc_GHUL_1646_MONOMER | -
MNXR62459_i | an oxidized electron-transfer flavoprotein + a medium-chain 2,3,4-saturated fatty acyl CoA <-> a reduced electron-transfer flavoprotein + a medium-chain trans-2,3-dehydroacyl-CoA | intracellular | 1.3.8.7 | MetaCyc_GHUL_1535_MONOMER or MetaCyc_GHUL_1638_MONOMER or MetaCyc_GHUL_1646_MONOMER | -
MNXR20413_i | an oxidized electron-transfer flavoprotein + glutaryl-CoA(5-) <-> a reduced electron-transfer flavoprotein + trans-glutaconyl-CoA | intracellular | 1.3.8.- | - | -
MNXR64201_i | H2O + 2-methylbut-2-enoyl-CoA <-> 2-methyl-3-hydroxybutyryl-CoA | intracellular | 4.2.1.17 | MetaCyc_GHUL_582_MONOMER or MetaCyc_GHUL_1533_MONOMER | -
MNXR61443_i | H(+) + NADH(2-) + 2-methylacetoacetyl-CoA(4-) <-> 2-methyl-3-hydroxybutyryl-CoA + NAD(+) | intracellular | 1.1.1.178 | MetaCyc_GHUL_1447_MONOMER | -
MNXR61936_i | 2 H(+) + NADH(2-) + sirohydrochlorin <-> H(+) + precorrin-2(7-) + NAD(+) | intracellular | 1.3.1.76 | MetaCyc_GHUL_318_MONOMER | -
Secondary_alcohol:NAD+ oxidoreductase | H(+) + NADH(2-) + ketone <-> a secondary alcohol + NAD(+) | intracellular | 1.1.1.1, 1.1.1.- | MetaCyc_GHUL_942_MONOMER | -
MNXR21100_i | H(+) + NADH(2-) + 3-methoxy-4-hydroxyphenylglycolaldehyde <-> 3-methoxy-4-hydroxyphenylglycol + NAD(+) | intracellular | 1.1.1.1 | MetaCyc_GHUL_942_MONOMER | -
L-Histidinol:NAD+ oxidoreductase | 3 H(+) + 2 NADH(2-) + L-histidine zwitterion <-> L-histidinol(1+) + H2O + 2 NAD(+) | intracellular | 1.1.1.23 | MetaCyc_GHUL_971_MONOMER | -
RXN66-478 | phytol + NAD(+) <-> phytenal: C20H38O + NADH(2-) + H(+) | intracellular | - | MetaCyc_GHUL_942_MONOMER | -
MNXR22348_i | NADH(2-) + H2O <-> (6S)-6beta-hydroxy-1,4,5,6-tetrahydronicotinamide adenine dinucleotide | intracellular | - | - | -
RXN66-479 | phytenal: C20H38O + NAD(+) + H2O <-> phytenate: C20H37O2 + NADH(2-) + 2 H(+) | intracellular | - | - | -
MNXR22917_i | H(+) + NADH(2-) + a [2-oxoglutarate dehydrogenase E2 protein] N6-lipoyl-L-lysine <-> a [2-oxoglutarate dehydrogenase E2 protein] N6-dihydrolipoyl-L-lysine + NAD(+) | intracellular | 1.8.1.4 | - | -
3-Methylbutanol:NAD(P) oxidoreductase | H(+) + NADH(2-) + 3-methylbutanal <-> isoamylol + NAD(+) | intracellular | 1.1.1.1, 1.1.1.265 | MetaCyc_GHUL_942_MONOMER | -
MNXR22320_i | H(+) + NADH(2-) + 3,24-dioxocholest-4-en-26-oyl-CoA <-> NAD(+) + 24-hydroxy-3-oxocholest-4-en-26-oyl-CoA | intracellular | 1.1.1.35 | MetaCyc_GHUL_836_MONOMER | -
MNXR22689_i | H(+) + NADH(2-) + 3-indoleglycolaldehyde <-> NAD(+) + indole-3-glycol | intracellular | 1.1.1.1 | MetaCyc_GHUL_942_MONOMER | -
MNXR4977_i | H(+) + NADH(2-) + D-tagaturonate <-> D-altronate + NAD(+) | intracellular | 1.1.1.58 | - | -
MNXR22324_i | H(+) + NADH(2-) + 3,22-dioxochol-4-en-24-oyl-CoA <-> NAD(+) + 22-hydroxy-3-oxochol-4-en-24-oyl-CoA | intracellular | 1.1.1.35 | MetaCyc_GHUL_836_MONOMER | -
MNXR22918_i | H(+) + NADH(2-) + an [apo BCAA dehydrogenase E2 protein] N6-lipoyl-L-lysine <-> an [apo BCAA dehydrogenase E2 protein] N6-dihydrolipoyl-L-lysine + NAD(+) | intracellular | 1.8.1.4 | - | -
MNXR37192_i | 2-methylbutanoyl-CoA + an [apo BCAA dehydrogenase E2 protein] N6-dihydrolipoyl-L-lysine <-> [lipoamide acyltransferase] N6-S-[2-methylbutanoyl]dihydrolipoyl-L-lysine + CoA | intracellular | 2.3.1.168 | - | -
MNXR20554_i | (S)-3-methyl-2-oxovalerate + an [apo BCAA dehydrogenase E2 protein] N6-lipoyl-L-lysine <-> [lipoamide acyltransferase] N6-S-[2-methylbutanoyl]dihydrolipoyl-L-lysine + CO(2) | intracellular | 1.2.4.4 | - | -
MNXR63219_i | H(+) + a 2(R)-hydroperoxy fatty acid <-> CO(2) + H2O + fatty aldehyde | intracellular | - | - | -
MNXR62871_i | H(+) + 3-oxo monocarboxylic acid <-> CO(2) + methyl ketone | intracellular | 4.1.1.- | - | -
MNXR22886_i | H(+) + 3-methyl-2-oxobutanoate <-> CO(2) + isobutyraldehyde | intracellular | 4.1.1.72 | - | -
MNXR22890_i | H(+) + NADH(2-) + isobutyraldehyde <-> isobutanol + NAD(+) | intracellular | 1.1.1.1 | MetaCyc_GHUL_942_MONOMER | -
(S)-3-methyl-2-oxopentanoate:NAD+ 2-oxidoreductase (CoA-methylbutanoylating) | CoA + (S)-3-methyl-2-oxovalerate + NAD(+) <-> NADH(2-) + CO(2) + 2-methylbutanoyl-CoA | intracellular | 1.2.1.-, 1.2.1.25 | - | -
MNXR63793_i | H(+) + a hexanoyl-[acp] + malonyl-CoA <-> CoA + CO(2) + a 3-oxo-octanoyl-[acp] | intracellular | 2.3.1.41 | MetaCyc_GHUL_1444_MONOMER or MetaCyc_GHUL_1449_MONOMER | -
MNXR20389_i | glycine + a [glycine-cleavage complex H protein] N6-lipoyl-L-lysine <-> a [glycine-cleavage complex H protein] N6-aminomethyldihydrolipoyl-L-lysine + CO(2) | intracellular | 1.4.4.2 | - | -
N-carbamoyl-L-amino acid amidohydrolase | CO(2) + NH4(+) + an L-amino acid <-> N-carbamoyl-L-amino acid + H2O | intracellular | 3.5.1.87 | MetaCyc_GHUL_1424_MONOMER or MetaCyc_GHUL_2086_MONOMER | -
MNXR61463_i | H(+) + 3-methyl-2-oxobutanoate + an [apo BCAA dehydrogenase E2 protein] N6-lipoyl-L-lysine <-> an [apo BCAA dehydrogenase E2 protein] N6-S-[2-methylpropanoyl]dihydrolipoyl-L-lysine + CO(2) | intracellular | 1.2.4.4 | - | -
MNXR19382_i | isobutyryl-CoA + an [apo BCAA dehydrogenase E2 protein] N6-dihydrolipoyl-L-lysine <-> an [apo BCAA dehydrogenase E2 protein] N6-S-[2-methylpropanoyl]dihydrolipoyl-L-lysine + CoA | intracellular | 2.3.1.168 | - | -
MNXR11510_i | 2 H(+) + urea-1-carboxylate + ADP + phosphate <-> urea + CO(2) + H2O + ATP | intracellular | 6.3.4.6 | - | -
MNXR22554_i | H(+) + urea + L-canaline <-> L-canavanine + H2O | intracellular | 3.5.3.1 | MetaCyc_GHUL_225_MONOMER or MetaCyc_GHUL_2083_MONOMER | -
MNXR22505_i | L-canavanine + fumarate(2-) <-> canavaninosuccinate | intracellular | 4.3.2.1 | MetaCyc_GHUL_632_MONOMER | -
MNXR20784_i | H(+) + canavaninosuccinate + diphosphate(3-) + AMP <-> O-ureidohomoserine + ATP + L-aspartate(1-) | intracellular | 6.3.4.5 | MetaCyc_GHUL_631_MONOMER | -
MNXR55084_i | H(+) + succinate(2-) + Iminoaspartate <-> L-aspartate(1-) + fumarate(2-) | intracellular | 1.4.3.-, 1.4.3.16 | MetaCyc_GHUL_981_MONOMER | -
MNXR36924_i | an L-amino acid + L-aspartate(1-) <-> a dipetide with aspartate at N-terminal + H2O | intracellular | 3.4.13.21 | MetaCyc_GHUL_1653_MONOMER | -
MNXR52112_i | succinate(2-) + a menaquinone <-> a menaquinol + fumarate(2-) | intracellular | 1.3.5.4 | MetaCyc_GHUL_981_MONOMER | -
MNXR63934_i | protoporphyrinogen(2-) + 3 a menaquinone <-> 3 a menaquinol + Protoporphyrin | intracellular | 1.3.5.3 | - | -
MNXR52452_i | a menaquinol + oxaloacetate <-> a menaquinone + (S)-malate | intracellular | 1.1.5.4 | - | -
MNXR37177_i | a quinone + (S)-malate <-> a quinol + oxaloacetate | intracellular | 1.1.5.4 | MetaCyc_GHUL_741_MONOMER or MetaCyc_GHUL_1091_MONOMER | -
MNXR64180_i | a quinone + shikimate <-> a quinol + 3-Dehydroshikimate | intracellular | 1.1.5.8 | MetaCyc_GHUL_305_MONOMER or MetaCyc_GHUL_1670_MONOMER | -
MNXR64189_i | succinate(2-) + L-glutamine residue <-> an ubiquinol + fumarate(2-) | intracellular | 1.3.5.1 | MetaCyc_GHUL_981_MONOMER | -
MNXR62271_i | ethanol + L-glutamine residue <-> an ubiquinol + acetaldehyde | intracellular | 1.1.5.5 | MetaCyc_GHUL_942_MONOMER | -
MNXR63948_i | (S)-dihydroorotate + L-glutamine residue <-> an ubiquinol + orotate | intracellular | 1.3.5.2, 1.3.99.11 | MetaCyc_GHUL_1368_MONOMER | -
MNXR63891_i | 2-amino-3-hydroxybutanoic acid <-> glycine + acetaldehyde | intracellular | 4.1.2.5 | MetaCyc_GHUL_716_MONOMER | -
MNXR19333_i | nitroethane + dioxygen <-> nitrite + acetaldehyde + MNXM9214_i | intracellular | 1.13.12.16 | MetaCyc_GHUL_1445_MONOMER | -
MNXR61968_i | H2O + C-terminal peptide glycine <-> glycine + a peptide | intracellular | 3.4.17.4 | MetaCyc_GHUL_841_MONOMER | -
MNXR22261_i | H(+) + 2-iminoacetate + hydrogen peroxide <-> glycine + dioxygen | intracellular | 1.4.3.19 | - | -
MNXR61767_i | H2O + a 5-oxoprolyl-peptide <-> a peptide + 5-oxo-L-prolinate | intracellular | 3.4.19.3, 3.4.19.6 | MetaCyc_GHUL_2035_MONOMER | -
MNXR61742_i | protein polypeptide chain <-> a peptide | intracellular | 3.4.11.15, 3.4.11.20, 3.4.11.21, 3.4.11.3, 3.4.11.6, 3.4.18.1, 3.4.21.-, 3.4.21.1, 3.4.21.10, 3.4.21.100, 3.4.21.102, 3.4.21.103, 3.4.21.106, 3.4.21.107, 3.4.21.108, 3.4.21.109, 3.4.21.112, 3.4.21.117, 3.4.21.118, 3.4.21.12, 3.4.21.19, 3.4.21.2, 3.4.21.20, 3.4.21.25, 3.4.21.26, 3.4.21.3, 3.4.21.34, 3.4.21.35, 3.4.21.36, 3.4.21.37, 3.4.21.39, 3.4.21.4, 3.4.21.48, 3.4.21.49, 3.4.21.50, 3.4.21.53, 3.4.21.57, 3.4.21.59, 3.4.21.61, 3.4.21.62, 3.4.21.63, 3.4.21.64, 3.4.21.65, 3.4.21.66, 3.4.21.67, 3.4.21.70, 3.4.21.71, 3.4.21.76, 3.4.21.78, 3.4.21.79, 3.4.21.80, 3.4.21.81, 3.4.21.82, 3.4.21.90, 3.4.21.91, 3.4.21.92, 3.4.21.93, 3.4.21.94, 3.4.21.96, 3.4.21.97, 3.4.21.99, 3.4.22.1, 3.4.22.10, 3.4.22.15, 3.4.22.16, 3.4.22.2, 3.4.22.25, 3.4.22.27, 3.4.22.3, 3.4.22.30, 3.4.22.31, 3.4.22.32, 3.4.22.33, 3.4.22.34, 3.4.22.35, 3.4.22.37, 3.4.22.38, 3.4.22.39, 3.4.22.41, 3.4.22.42, 3.4.22.43, 3.4.22.44, 3.4.22.46, 3.4.22.47, 3.4.22.48, 3.4.22.50, 3.4.22.51, 3.4.22.52, 3.4.22.6, 3.4.22.67, 3.4.22.7, 3.4.22.8, 3.4.23.1, 3.4.23.12, 3.4.23.16, 3.4.23.18, 3.4.23.19, 3.4.23.2, 3.4.23.20, 3.4.23.21, 3.4.23.22, 3.4.23.23, 3.4.23.24, 3.4.23.25, 3.4.23.26, 3.4.23.28, 3.4.23.29, 3.4.23.3, 3.4.23.30, 3.4.23.31, 3.4.23.32, 3.4.23.34, 3.4.23.40, 3.4.23.41, 3.4.23.42, 3.4.23.44, 3.4.23.47, 3.4.23.49, 3.4.23.5, 3.4.24.1, 3.4.24.11, 3.4.24.12, 3.4.24.15, 3.4.24.17, 3.4.24.18, 3.4.24.20, 3.4.24.21, 3.4.24.22, 3.4.24.23, 3.4.24.24, 3.4.24.25, 3.4.24.26, 3.4.24.27, 3.4.24.28, 3.4.24.29, 3.4.24.30, 3.4.24.31, 3.4.24.33, 3.4.24.34, 3.4.24.35, 3.4.24.36, 3.4.24.37, 3.4.24.38, 3.4.24.39, 3.4.24.40, 3.4.24.41, 3.4.24.42, 3.4.24.43, 3.4.24.44, 3.4.24.45, 3.4.24.46, 3.4.24.47, 3.4.24.48, 3.4.24.49, 3.4.24.50, 3.4.24.51, 3.4.24.52, 3.4.24.53, 3.4.24.54, 3.4.24.6, 3.4.24.60, 3.4.24.61, 3.4.24.62, 3.4.24.63, 3.4.24.65, 3.4.24.66, 3.4.24.67, 3.4.24.69, 3.4.24.72, 3.4.24.73, 3.4.24.74, 3.4.24.78, 3.4.24.81, 3.4.24.83, 3.4.24.85, 3.4.25.1, 5.3.4.1 | MetaCyc_GHUL_534_MONOMER or MetaCyc_GHUL_532_MONOMER or MetaCyc_GHUL_698_MONOMER or MetaCyc_GHUL_1092_MONOMER or MetaCyc_GHUL_1865_MONOMER | -
MNXR61809_i | H2O + a O-sialoglycoprotein <-> a peptide | intracellular | 3.4.24.57 | MetaCyc_GHUL_1641_MONOMER | -
MNXR61786_i | H2O + a peptide with a leader sequence <-> a leader sequence + a peptide | intracellular | 3.4.21.89 | MetaCyc_GHUL_500_MONOMER | -
MNXR61806_i | H2O + peptidoglycan <-> N-acetylmuramate + a peptide | intracellular | 3.4.24.32, 3.5.1.28 | MetaCyc_GHUL_929_MONOMER or MetaCyc_GHUL_1690_MONOMER | -
MNXR61958_i | 5-L-glutamyl amino acid + a peptide <-> a (5-L-glutamyl)-L-peptide + an L-amino acid | intracellular | 2.3.2.2 | MetaCyc_GHUL_2120_MONOMER | -
MNXR61746_i | H2O + tripeptide <-> an L-amino acid + dipeptide | intracellular | 3.4.11.4 | MetaCyc_GHUL_2122_MONOMER or MetaCyc_GHUL_2154_MONOMER | -
MNXR22349_i | NADH(2-) + H2O <-> (6R)-6beta-hydroxy-1,4,5,6-tetrahydronicotinamide adenine dinucleotide | intracellular | - | - | -
MNXR26379_i | 2 H(+) + NADH(2-) + urate <-> 9H-xanthine + H2O + NAD(+) | intracellular | 1.17.1.4 | - | -
MNXR21032_i | H(+) + NADH(2-) + (5-hydroxyindol-3-yl)acetaldehyde <-> NAD(+) + 5-hydroxytryptophol | intracellular | 1.1.1.1 | MetaCyc_GHUL_942_MONOMER | -
MNXR22345_i | H(+) + NADH(2-) + 3-[(3aS,4S,5R,7aS)-5-hydroxy-7a-methyl-1-oxo-octahydro-1H-inden-4-yl]-3-oxopropanoyl-CoA <-> NAD(+) + 3-[(3aS,4S,5R,7aS)-5-hydroxy-7a-methyl-1-oxo-octahydro-1H-inden-4-yl]-3-hydroxypropanoyl-CoA | intracellular | 1.1.1.35 | MetaCyc_GHUL_836_MONOMER | -
MNXR22344_i | H2O + (2E)-3-[(3aS,4S,5R,7aS)-5-hydroxy-7a-methyl-1-oxo-octahydro-1H-inden-4-yl]prop-2-enoyl-CoA <-> 3-[(3aS,4S,5R,7aS)-5-hydroxy-7a-methyl-1-oxo-octahydro-1H-inden-4-yl]-3-hydroxypropanoyl-CoA | intracellular | 4.2.1.- | - | -
MNXR20704_i | H2O + octanal + NAD(+) <-> 2 H(+) + NADH(2-) + octanoate | intracellular | 1.2.1.3 | MetaCyc_GHUL_186_MONOMER | -
MNXR22908_i | H(+) + NADH(2-) + 2-methylbutanal <-> 2-methylbutan-1-ol + NAD(+) | intracellular | 1.1.1.1 | MetaCyc_GHUL_942_MONOMER | -
MNXR21331_i | H(+) + NADH(2-) + 4-hydroxybenzoyl-acetyl-CoA <-> 3-(4-hydroxyphenyl)-3-hydroxy-propionyl-CoA + NAD(+) | intracellular | 1.1.1.35 | MetaCyc_GHUL_836_MONOMER | -
MNXR21330_i | H2O + 4-coumaroyl-CoA <-> 3-(4-hydroxyphenyl)-3-hydroxy-propionyl-CoA | intracellular | 4.2.1.17 | MetaCyc_GHUL_582_MONOMER or MetaCyc_GHUL_1533_MONOMER | -
MNXR61623_i | acetoacetate + butanoyl-CoA <-> butyrate + acetoacetyl-CoA | intracellular | 2.8.3.9 | - | -
MNXR61851_i | CoA + acetoacetyl-CoA <-> 2 acetyl-CoA(4-) | intracellular | 2.3.1.9 | MetaCyc_GHUL_393_MONOMER or MetaCyc_GHUL_1536_MONOMER | -
MNXR62625_i | CoA + β-ketovaleryl-CoA <-> acetyl-CoA(4-) + propanoyl-CoA | intracellular | 2.3.1.9 | MetaCyc_GHUL_393_MONOMER or MetaCyc_GHUL_1536_MONOMER | -
MNXR62028_i | CoA + 2-methylacetoacetyl-CoA(4-) <-> acetyl-CoA(4-) + propanoyl-CoA | intracellular | 2.3.1.9 | MetaCyc_GHUL_393_MONOMER or MetaCyc_GHUL_1536_MONOMER | -
MNXR63950_i | CoA + 3-oxo-5,6-dehydrosuberyl-CoA <-> acetyl-CoA(4-) + 2,3-dehydroadipyl-CoA | intracellular | 2.3.1.16, 2.3.1.n11 | MetaCyc_GHUL_1536_MONOMER | -
MNXR63951_i | H2O + 2,3-dehydroadipyl-CoA <-> 3-hydroxyadipyl-CoA | intracellular | 4.2.1.17 | MetaCyc_GHUL_582_MONOMER or MetaCyc_GHUL_1533_MONOMER | -
MNXR55229_i | 3 H(+) + acetyl-CoA(4-) + 3-hydroxyadipyl-CoA <-> CoA + 2-[(1R,6S)-1,6-dihydroxycyclohexa-2,4-dien-1-yl]acetyl-coA + 2 H2O | intracellular | - | MetaCyc_GHUL_582_MONOMER or MetaCyc_GHUL_1533_MONOMER | -
R09093 | (6R)-5,10-methylenetetrahydrofolate + H2O <-> formaldehyde + (6S)-5,6,7,8-tetrahydrofolate | intracellular | - | - | -
MNXR62026_i | (6S)-5,6,7,8-tetrahydrofolate + N-formylmethionyl-tRNA(fMet) <-> 10-formyltetrahydrofolate(2-) + L-methionyl-tRNA(fMet) | intracellular | 2.1.2.9 | MetaCyc_GHUL_326_MONOMER | -
MNXR61490_i | H(+) + a tRNA containing 5-methyluridine54 + (6S)-5,6,7,8-tetrahydrofolate + FAD <-> (6R)-5,10-methylenetetrahydrofolate + FADH2 + a tRNA uridine54 | intracellular | 2.1.1.74 | MetaCyc_GHUL_1304_MONOMER | -
MNXR20332_i | a cis-3-enoyl-CoA <-> a trans-2-enoyl-CoA | intracellular | 5.3.3.8 | MetaCyc_GHUL_1534_MONOMER | -
MNXR22911_i | H2O + a trans-2-enoyl-CoA <-> a (3R)-3-hydroxyacyl-CoA | intracellular | 4.2.1.119 | MetaCyc_GHUL_582_MONOMER or MetaCyc_GHUL_1533_MONOMER | -
MNXR22956_i | a cis-2-enoyl-CoA + H2O <-> a (3R)-3-hydroxyacyl-CoA | intracellular | 4.2.1.17 | MetaCyc_GHUL_582_MONOMER or MetaCyc_GHUL_1533_MONOMER | -
2-Acetolactate pyruvate-lyase (carboxylating) | pyruvate + 2-Hydroxyethyl-ThPP <-> H(+) + 2-acetyllactate + Thiamine diphosphate | intracellular | 2.2.1.6 | ilvN or ilvB or ilvB or ilvN | -
MNXR57101_i | H(+) + AMP + Thiamine diphosphate <-> ATP + thiamine(1+) | intracellular | 2.7.6.2 | MetaCyc_GHUL_9_MONOMER | -
MNXR5047_i | H2O + thiamine(1+) monophosphate(2-) <-> thiamine(1+) + phosphate | intracellular | 3.1.3.2 | - | -
MNXR23095_i | glutathione + intracellular S0 <-> S-sulfanylglutathionate(1-) | intracellular | - | - | -
MNXR37333_i | 2 H(+) + 2 S-sulfanylglutathionate(1-) <-> bisorganyltrisulfane + hydrogen sulfide | intracellular | - | - | -
MNXR63935_i | Dimethylallyl diphosphate + polynucleotide <-> diphosphate(3-) + a tRNA containing N6-dimethylallyladenosine | intracellular | 2.5.1.75 | MetaCyc_GHUL_1264_MONOMER | -
MNXR63196_i | 2 H(+) + diphosphate(3-) + AMP + a [tRNAIle2]-2-lysidine34 <-> a [tRNAIle2]-cytidine34 + ATP + L-lysinium(1+) | intracellular | 6.3.4.19 | MetaCyc_GHUL_1661_MONOMER | -
MNXR20176_i | a biotinylated [BCCP monomer] + diphosphate(3-) + AMP <-> a [biotin-carboxyl-carrier protein monomer] + ATP + biotin | intracellular | 6.3.4.15 | MetaCyc_GHUL_1658_MONOMER | -
diphosphate phosphohydrolase | H(+) + 2 phosphate <-> diphosphate(3-) + H2O | intracellular | 3.6.1.1 | MetaCyc_GHUL_637_MONOMER | -
MNXR62071_i | ATP + messenger RNA <-> diphosphate(3-) + messenger RNA | intracellular | 2.7.7.19 | MetaCyc_GHUL_1893_MONOMER | -
MNXR24313_i | a polycistronic tRNA precursor <-> a tRNA precursor with a 5' extension and a short 3' extension + a polycistronic tRNA precursor | intracellular | 3.1.26.12 | - | -